BiGGr 562_13775: Metabolite Repair
Organism: Escherichia coli (genome 562.13775)
8 reactions and 2 genes.
The model file names no subsystems; reactions are grouped by the subsystem or pathway that their identifiers have in BiGG, VMH, KEGG or MetaCyc, so a group may be only a fragment of its pathway.

reaction | equation | compartment | EC | gene rule | PMID
NADPHX dehydratase | ADP(3-) + (S)-NADPHX(4-) -> adenosine 5'-monophosphate(2-) + hydron + NADPH(4-) + phosphate | cytosol | - | MHMAGNFE_02886 | -
NADPH hydratase | H2O + NADPH(4-) -> (R)-NADPHX(4-) | cytosol | - | MHMAGNFE_00335 | -
NADPHX epimerase | (R)-NADPHX(4-) <-> (S)-NADPHX(4-) | cytosol | - | MHMAGNFE_02886 | -
NADPH hydratase | H2O + NADPH(4-) -> (S)-NADPHX(4-) | cytosol | - | MHMAGNFE_00335 | -
NADH hydratase | H2O + NADH(2-) -> (R)-NADHX(2-) | cytosol | - | MHMAGNFE_00335 | -
NADHX epimerase | (S)-NADHX(2-) <-> (R)-NADHX(2-) | cytosol | - | MHMAGNFE_02886 | -
NADHX dehydratase | ADP(3-) + (S)-NADHX(2-) -> adenosine 5'-monophosphate(2-) + hydron + NADH(2-) + phosphate | cytosol | - | MHMAGNFE_02886 | -
NADH hydratase | H2O + NADH(2-) -> (S)-NADHX(2-) | cytosol | - | MHMAGNFE_00335 | -

Genes: MHMAGNFE_02886, MHMAGNFE_00335